Propanoate metabolism in Leptospira biflexa serovar Patoc (strain Patoc 1 / ATCC 23582 / Paris)
Subsystem of Path2Models BMID000000140382, a genome-scale metabolic model of Leptospira biflexa serovar Patoc (strain Patoc 1 / ATCC 23582 / Paris). It holds 11 reactions and 16 genes.
The model assigns no subsystems; reactions are grouped by the KEGG pathway of their KEGG reaction, so a group may be only a fragment of its pathway. Arrows are two-way because the pipeline did not curate directions.

reaction | equation | compartment | EC | gene rule | PMID
Acetyl-CoA:acetyl-CoA C-acetyltransferase | CoA + acetoacetyl-CoA(4-) <-> 2 acetyl-CoA(4-) | intracellular | 2.3.1.16, 2.3.1.9 | LEPBI_I0355 or LEPBI_I0598 or LEPBI_I1790 or LEPBI_I3403 | -
beta-alanine:2-oxoglutarate aminotransferase | 3-oxopropanoate + L-glutamate <-> beta-alanine zwitterion + 2-oxoglutarate | intracellular | 2.6.1.19, 2.6.1.55 | LEPBI_I2655 | -
L-Alanine:3-oxopropanoate aminotransferase | 3-oxopropanoate + L-alanine zwitterion <-> beta-alanine zwitterion + pyruvate | intracellular | 2.6.1.18 | LEPBI_I2655 | -
glycerone-phosphate phosphate-lyase (methylglyoxal-forming) | methylglyoxal + phosphate <-> glycerone phosphate | intracellular | 4.2.3.3 | LEPBI_I1811 | -
Propionyladenylate:CoA propionyltransferase | H(+) + AMP + propionyl-CoA(4-) <-> CoA + propanoyl-AMP(1-) | intracellular | 6.2.1.1, 6.2.1.17 | LEPBI_I3450 | -
ATP:propanoate adenylyltransferase | H(+) + ATP + propionate <-> diphosphate(3-) + propanoyl-AMP(1-) | intracellular | 2.8.3.1, 6.2.1.1, 6.2.1.17 | LEPBI_I3450 | -
Propanoyl-CoA:(acceptor) 2,3-oxidoreductase | Electron-transferring flavoprotein + propionyl-CoA(4-) <-> a reduced electron-transfer flavoprotein + acryloyl-CoA(4-) | intracellular | 1.3.8.7, 1.3.99.3 | LEPBI_I0057 or LEPBI_I2302 or LEPBI_I3333 | -
3-Hydroxypropionyl-CoA hydro-lyase | H2O + acryloyl-CoA(4-) <-> 3-hydroxypropanoyl-CoA(4-) | intracellular | 4.2.1.116, 4.2.1.17 | LEPBI_I1382 | -
Succinate:CoA ligase (ADP-forming) | ADP + phosphate + succinyl-CoA(5-) <-> CoA + succinate(2-) + ATP | intracellular | 6.2.1.4, 6.2.1.5 | LEPBI_I2056 or LEPBI_I2057 | -
Succinate:CoA ligase (GDP-forming) | H(+) + CoA + succinate(2-) + GTP <-> GDP(2-) + phosphate + succinyl-CoA(5-) | intracellular | 6.2.1.4 | LEPBI_I2056 or LEPBI_I2057 | -
(R)-Methylmalonyl-CoA CoA-carbonylmutase | succinyl-CoA(5-) <-> (R)-methylmalonyl-CoA(5-) | intracellular | 5.4.99.2 | LEPBI_I3196 or LEPBI_II0094 or LEPBI_II0095 | -

Genes: LEPBI_I2056, LEPBI_I2057, LEPBI_I0355, LEPBI_I0598, LEPBI_I1790, LEPBI_I3403, LEPBI_I3196, LEPBI_II0094, LEPBI_II0095, LEPBI_I1382, LEPBI_I2655, LEPBI_I1811, LEPBI_I3450, LEPBI_I0057, LEPBI_I2302, LEPBI_I3333